Metabolic pathways - Psychroflexus sp. ALD_RP9 (part 1 of 5)
KEGG pathway psyd01100
Organism: Psychroflexus sp. ALD_RP9 (Prokaryotes > Bacteria > Bacteroidota > Psychroflexus)
Projected from a reference pathway through KEGG orthologs, so not all of it need apply to this organism.
Only part of this genome's gene assignments is listed here.
Class: Pathway map

Fatty acid biosynthesis, elongation (module M00083, complete in this genome)
1) Acetyl-[acyl-carrier protein] + Malonyl-[acyl-carrier protein] <=> Acetoacetyl-[acp]. Acetyl-[acyl-carrier protein] + Malonyl-[acyl-carrier protein] <=> Acetoacetyl-[acp] + CO2 + Acyl-carrier protein (R04355, EC 2.3.1.179, 2.3.1.41). Catalysed by 3-oxoacyl-[acyl-carrier-protein] synthase I: IMZ30_11265; 3-oxoacyl-[acyl-carrier-protein] synthase II: fabF (IMZ30_04565).
2) Acetoacetyl-[acp] <=> (3R)-3-Hydroxybutanoyl-[acyl-carrier protein]. (3R)-3-Hydroxybutanoyl-[acyl-carrier protein] + NADP+ <=> Acetoacetyl-[acp] + NADPH + H+ (R04533, EC 1.1.1.100). Catalysed by 3-oxoacyl-[acyl-carrier protein] reductase: IMZ30_02235, fabG (IMZ30_11685).
3) (3R)-3-Hydroxybutanoyl-[acyl-carrier protein] <=> But-2-enoyl-[acyl-carrier protein]. (3R)-3-Hydroxybutanoyl-[acyl-carrier protein] <=> But-2-enoyl-[acyl-carrier protein] + H2O (R04428, EC 4.2.1.59). Catalysed by 3-hydroxyacyl-[acyl-carrier-protein] dehydratase: IMZ30_11260; UDP-3-O-[3-hydroxymyristoyl] N-acetylglucosamine deacetylase / 3-hydroxyacyl-[acyl-carrier-protein] dehydratase: IMZ30_11715.
4) But-2-enoyl-[acyl-carrier protein] <=> Butyryl-[acp]. Butyryl-[acp] + NAD+ <=> But-2-enoyl-[acyl-carrier protein] + NADH + H+ (R04429, EC 1.3.1.9). Catalysed by enoyl-[acyl-carrier protein] reductase I: IMZ30_10115; enoyl-[acyl-carrier protein] reductase II: IMZ30_02665. Alternatively: Butyryl-[acp] + NADP+ <=> But-2-enoyl-[acyl-carrier protein] + NADPH + H+ (R04430, EC 1.3.1.10). Catalysed by enoyl-[acyl-carrier protein] reductase I: IMZ30_10115.
5) Butyryl-[acp] + Malonyl-[acyl-carrier protein] <=> 3-Oxohexanoyl-[acp]. Butyryl-[acp] + Malonyl-[acyl-carrier protein] <=> 3-Oxohexanoyl-[acp] + CO2 + Acyl-carrier protein (R04952, EC 2.3.1.179, 2.3.1.41). Catalysed by 3-oxoacyl-[acyl-carrier-protein] synthase I: IMZ30_11265; 3-oxoacyl-[acyl-carrier-protein] synthase II: fabF.
6) 3-Oxohexanoyl-[acp] <=> (3R)-3-Hydroxyhexanoyl-[acyl-carrier protein]. (3R)-3-Hydroxyhexanoyl-[acyl-carrier protein] + NADP+ <=> 3-Oxohexanoyl-[acp] + NADPH + H+ (R04953, EC 1.1.1.100). Catalysed by 3-oxoacyl-[acyl-carrier protein] reductase: IMZ30_02235, fabG.
7) (3R)-3-Hydroxyhexanoyl-[acyl-carrier protein] <=> trans-Hex-2-enoyl-[acp]. (3R)-3-Hydroxyhexanoyl-[acyl-carrier protein] <=> trans-Hex-2-enoyl-[acp] + H2O (R04954, EC 4.2.1.59). Catalysed by 3-hydroxyacyl-[acyl-carrier-protein] dehydratase: IMZ30_11260; UDP-3-O-[3-hydroxymyristoyl] N-acetylglucosamine deacetylase / 3-hydroxyacyl-[acyl-carrier-protein] dehydratase: IMZ30_11715.
8) trans-Hex-2-enoyl-[acp] <=> Hexanoyl-[acp]. Hexanoyl-[acp] + NAD+ <=> trans-Hex-2-enoyl-[acp] + NADH + H+ (R04955, EC 1.3.1.9). Catalysed by enoyl-[acyl-carrier protein] reductase I: IMZ30_10115; enoyl-[acyl-carrier protein] reductase II: IMZ30_02665. Alternatively: Hexanoyl-[acp] + NADP+ <=> trans-Hex-2-enoyl-[acp] + NADPH + H+ (R04956, EC 1.3.1.10). Catalysed by enoyl-[acyl-carrier protein] reductase I: IMZ30_10115.
9) Hexanoyl-[acp] + Malonyl-[acyl-carrier protein] <=> 3-Oxooctanoyl-[acp]. Hexanoyl-[acp] + Malonyl-[acyl-carrier protein] <=> 3-Oxooctanoyl-[acp] + CO2 + Acyl-carrier protein (R04957, EC 2.3.1.179, 2.3.1.41). Catalysed by 3-oxoacyl-[acyl-carrier-protein] synthase I: IMZ30_11265; 3-oxoacyl-[acyl-carrier-protein] synthase II: fabF.
10) 3-Oxooctanoyl-[acp] <=> (3R)-3-Hydroxyoctanoyl-[acyl-carrier protein]. (3R)-3-Hydroxyoctanoyl-[acyl-carrier protein] + NADP+ <=> 3-Oxooctanoyl-[acp] + NADPH + H+ (R04536, EC 1.1.1.100). Catalysed by 3-oxoacyl-[acyl-carrier protein] reductase: IMZ30_02235, fabG.
11) (3R)-3-Hydroxyoctanoyl-[acyl-carrier protein] <=> trans-Oct-2-enoyl-[acp]. (3R)-3-Hydroxyoctanoyl-[acyl-carrier protein] <=> trans-Oct-2-enoyl-[acp] + H2O (R04537, EC 4.2.1.59). Catalysed by 3-hydroxyacyl-[acyl-carrier-protein] dehydratase: IMZ30_11260; UDP-3-O-[3-hydroxymyristoyl] N-acetylglucosamine deacetylase / 3-hydroxyacyl-[acyl-carrier-protein] dehydratase: IMZ30_11715.
12) trans-Oct-2-enoyl-[acp] <=> Octanoyl-[acp]. Octanoyl-[acp] + NAD+ <=> trans-Oct-2-enoyl-[acp] + NADH + H+ (R04958, EC 1.3.1.9). Catalysed by enoyl-[acyl-carrier protein] reductase I: IMZ30_10115; enoyl-[acyl-carrier protein] reductase II: IMZ30_02665. Alternatively: Octanoyl-[acp] + NADP+ <=> trans-Oct-2-enoyl-[acp] + NADPH + H+ (R04959, EC 1.3.1.10). Catalysed by enoyl-[acyl-carrier protein] reductase I: IMZ30_10115.
13) Octanoyl-[acp] + Malonyl-[acyl-carrier protein] <=> 3-Oxodecanoyl-[acp]. Octanoyl-[acp] + Malonyl-[acyl-carrier protein] <=> 3-Oxodecanoyl-[acp] + CO2 + Acyl-carrier protein (R04960, EC 2.3.1.179, 2.3.1.41). Catalysed by 3-oxoacyl-[acyl-carrier-protein] synthase I: IMZ30_11265; 3-oxoacyl-[acyl-carrier-protein] synthase II: fabF.
14) 3-Oxodecanoyl-[acp] <=> (3R)-3-Hydroxydecanoyl-[acyl-carrier protein]. (3R)-3-Hydroxydecanoyl-[acyl-carrier protein] + NADP+ <=> 3-Oxodecanoyl-[acp] + NADPH (R04534, EC 1.1.1.100). Catalysed by 3-oxoacyl-[acyl-carrier protein] reductase: IMZ30_02235, fabG.
15) (3R)-3-Hydroxydecanoyl-[acyl-carrier protein] <=> trans-Dec-2-enoyl-[acp]. (3R)-3-Hydroxydecanoyl-[acyl-carrier protein] <=> trans-Dec-2-enoyl-[acp] + H2O (R04535, EC 4.2.1.59). Catalysed by 3-hydroxyacyl-[acyl-carrier-protein] dehydratase: IMZ30_11260; UDP-3-O-[3-hydroxymyristoyl] N-acetylglucosamine deacetylase / 3-hydroxyacyl-[acyl-carrier-protein] dehydratase: IMZ30_11715.
16) trans-Dec-2-enoyl-[acp] <=> Decanoyl-[acp]. Decanoyl-[acp] + NAD+ <=> trans-Dec-2-enoyl-[acp] + NADH + H+ (R04961, EC 1.3.1.9). Catalysed by enoyl-[acyl-carrier protein] reductase I: IMZ30_10115; enoyl-[acyl-carrier protein] reductase II: IMZ30_02665. Alternatively: Decanoyl-[acp] + NADP+ <=> trans-Dec-2-enoyl-[acp] + NADPH + H+ (R04962, EC 1.3.1.10). Catalysed by enoyl-[acyl-carrier protein] reductase I: IMZ30_10115.
17) Decanoyl-[acp] + Malonyl-[acyl-carrier protein] <=> 3-Oxododecanoyl-[acp]. Decanoyl-[acp] + Malonyl-[acyl-carrier protein] <=> 3-Oxododecanoyl-[acp] + CO2 + Acyl-carrier protein (R04963, EC 2.3.1.179, 2.3.1.41). Catalysed by 3-oxoacyl-[acyl-carrier-protein] synthase I: IMZ30_11265; 3-oxoacyl-[acyl-carrier-protein] synthase II: fabF.
18) 3-Oxododecanoyl-[acp] <=> (3R)-3-Hydroxydodecanoyl-[acyl-carrier protein]. (3R)-3-Hydroxydodecanoyl-[acyl-carrier protein] + NADP+ <=> 3-Oxododecanoyl-[acp] + NADPH + H+ (R04964, EC 1.1.1.100). Catalysed by 3-oxoacyl-[acyl-carrier protein] reductase: IMZ30_02235, fabG.
19) (3R)-3-Hydroxydodecanoyl-[acyl-carrier protein] <=> trans-Dodec-2-enoyl-[acp]. (3R)-3-Hydroxydodecanoyl-[acyl-carrier protein] <=> trans-Dodec-2-enoyl-[acp] + H2O (R04965, EC 4.2.1.59). Catalysed by 3-hydroxyacyl-[acyl-carrier-protein] dehydratase: IMZ30_11260; UDP-3-O-[3-hydroxymyristoyl] N-acetylglucosamine deacetylase / 3-hydroxyacyl-[acyl-carrier-protein] dehydratase: IMZ30_11715.
20) trans-Dodec-2-enoyl-[acp] <=> Dodecanoyl-[acyl-carrier protein]. Dodecanoyl-[acyl-carrier protein] + NAD+ <=> trans-Dodec-2-enoyl-[acp] + NADH + H+ (R04724, EC 1.3.1.9). Catalysed by enoyl-[acyl-carrier protein] reductase I: IMZ30_10115; enoyl-[acyl-carrier protein] reductase II: IMZ30_02665. Alternatively: Dodecanoyl-[acyl-carrier protein] + NADP+ <=> trans-Dodec-2-enoyl-[acp] + NADPH + H+ (R04725, EC 1.3.1.10). Catalysed by enoyl-[acyl-carrier protein] reductase I: IMZ30_10115.
21) Dodecanoyl-[acyl-carrier protein] + Malonyl-[acyl-carrier protein] <=> 3-Oxotetradecanoyl-[acp]. Dodecanoyl-[acyl-carrier protein] + Malonyl-[acyl-carrier protein] <=> 3-Oxotetradecanoyl-[acp] + CO2 + Acyl-carrier protein (R04726, EC 2.3.1.179, 2.3.1.41). Catalysed by 3-oxoacyl-[acyl-carrier-protein] synthase I: IMZ30_11265; 3-oxoacyl-[acyl-carrier-protein] synthase II: fabF.
22) 3-Oxotetradecanoyl-[acp] <=> (3R)-3-Hydroxytetradecanoyl-[acyl-carrier protein]. (3R)-3-Hydroxytetradecanoyl-[acyl-carrier protein] + NADP+ <=> 3-Oxotetradecanoyl-[acp] + NADPH + H+ (R04566, EC 1.1.1.100). Catalysed by 3-oxoacyl-[acyl-carrier protein] reductase: IMZ30_02235, fabG.
23) (3R)-3-Hydroxytetradecanoyl-[acyl-carrier protein] <=> trans-Tetradec-2-enoyl-[acp]. (3R)-3-Hydroxytetradecanoyl-[acyl-carrier protein] <=> trans-Tetradec-2-enoyl-[acp] + H2O (R04568, EC 4.2.1.59). Catalysed by 3-hydroxyacyl-[acyl-carrier-protein] dehydratase: IMZ30_11260; UDP-3-O-[3-hydroxymyristoyl] N-acetylglucosamine deacetylase / 3-hydroxyacyl-[acyl-carrier-protein] dehydratase: IMZ30_11715.
24) trans-Tetradec-2-enoyl-[acp] <=> Tetradecanoyl-[acp]. Tetradecanoyl-[acp] + NAD+ <=> trans-Tetradec-2-enoyl-[acp] + NADH + H+ (R04966, EC 1.3.1.9). Catalysed by enoyl-[acyl-carrier protein] reductase I: IMZ30_10115; enoyl-[acyl-carrier protein] reductase II: IMZ30_02665. Alternatively: Tetradecanoyl-[acp] + NADP+ <=> trans-Tetradec-2-enoyl-[acp] + NADPH + H+ (R04967, EC 1.3.1.10). Catalysed by enoyl-[acyl-carrier protein] reductase I: IMZ30_10115.
25) Tetradecanoyl-[acp] + Malonyl-[acyl-carrier protein] <=> 3-Oxohexadecanoyl-[acp]. Tetradecanoyl-[acp] + Malonyl-[acyl-carrier protein] <=> 3-Oxohexadecanoyl-[acp] + CO2 + Acyl-carrier protein (R04968, EC 2.3.1.179, 2.3.1.41). Catalysed by 3-oxoacyl-[acyl-carrier-protein] synthase I: IMZ30_11265; 3-oxoacyl-[acyl-carrier-protein] synthase II: fabF.
26) 3-Oxohexadecanoyl-[acp] <=> (3R)-3-Hydroxypalmitoyl-[acyl-carrier protein]. (3R)-3-Hydroxypalmitoyl-[acyl-carrier protein] + NADP+ <=> 3-Oxohexadecanoyl-[acp] + NADPH + H+ (R04543, EC 1.1.1.100). Catalysed by 3-oxoacyl-[acyl-carrier protein] reductase: IMZ30_02235, fabG.
27) (3R)-3-Hydroxypalmitoyl-[acyl-carrier protein] <=> trans-Hexadec-2-enoyl-[acp]. (3R)-3-Hydroxypalmitoyl-[acyl-carrier protein] <=> trans-Hexadec-2-enoyl-[acp] + H2O (R04544, EC 4.2.1.59). Catalysed by 3-hydroxyacyl-[acyl-carrier-protein] dehydratase: IMZ30_11260; UDP-3-O-[3-hydroxymyristoyl] N-acetylglucosamine deacetylase / 3-hydroxyacyl-[acyl-carrier-protein] dehydratase: IMZ30_11715.
28) trans-Hexadec-2-enoyl-[acp] <=> Hexadecanoyl-[acp]. Hexadecanoyl-[acp] + NAD+ <=> trans-Hexadec-2-enoyl-[acp] + NADH + H+ (R04969, EC 1.3.1.9). Catalysed by enoyl-[acyl-carrier protein] reductase I: IMZ30_10115; enoyl-[acyl-carrier protein] reductase II: IMZ30_02665. Alternatively: Hexadecanoyl-[acp] + NADP+ <=> trans-Hexadec-2-enoyl-[acp] + NADPH + H+ (R04970, EC 1.3.1.10). Catalysed by enoyl-[acyl-carrier protein] reductase I: IMZ30_10115.

Citrate cycle (TCA cycle, Krebs cycle) (module M00009, complete in this genome)
1) Acetyl-CoA + Oxaloacetate <=> Citrate. Citrate + CoA <=> Acetyl-CoA + H2O + Oxaloacetate (R00351, EC 2.3.3.1). Catalysed by citrate synthase: IMZ30_03130.
2) Citrate <=> Isocitrate. Citrate <=> cis-Aconitate + H2O (R01325, EC 4.2.1.3). Catalysed by aconitate hydratase: IMZ30_02375. Then: Isocitrate <=> cis-Aconitate + H2O (R01900, EC 4.2.1.3). Catalysed by aconitate hydratase: IMZ30_02375. Alternatively: Citrate <=> Isocitrate (R01324, EC 4.2.1.3). Catalysed by aconitate hydratase: IMZ30_02375.
3) Isocitrate <=> 2-Oxoglutarate. Isocitrate + NADP+ <=> Oxalosuccinate + NADPH + H+ (R01899, EC 1.1.1.42). Catalysed by isocitrate dehydrogenase: IMZ30_03520, IMZ30_10480. Then: Oxalosuccinate <=> 2-Oxoglutarate + CO2 (R00268, EC 1.1.1.42). Catalysed by isocitrate dehydrogenase: IMZ30_03520, IMZ30_10480. Alternatively: Isocitrate + NADP+ <=> 2-Oxoglutarate + CO2 + NADPH + H+ (R00267, EC 1.1.1.42). Catalysed by isocitrate dehydrogenase: IMZ30_03520, IMZ30_10480.
4) 2-Oxoglutarate + Enzyme N6-(lipoyl)lysine => [Dihydrolipoyllysine-residue succinyltransferase] S-succinyldihydrolipoyllysine. 2-Oxoglutarate + Thiamin diphosphate <=> 3-Carboxy-1-hydroxypropyl-ThPP + CO2 (R00621, EC 1.2.4.2). Catalysed by 2-oxoglutarate dehydrogenase E1 component: IMZ30_07340. Then: 3-Carboxy-1-hydroxypropyl-ThPP + Enzyme N6-(lipoyl)lysine <=> [Dihydrolipoyllysine-residue succinyltransferase] S-succinyldihydrolipoyllysine + Thiamin diphosphate (R03316, EC 1.2.4.2). Catalysed by 2-oxoglutarate dehydrogenase E1 component: IMZ30_07340. Alternatively: 2-Oxoglutarate + Enzyme N6-(lipoyl)lysine <=> [Dihydrolipoyllysine-residue succinyltransferase] S-succinyldihydrolipoyllysine + CO2 (R01700, EC 1.2.4.2). Catalysed by 2-oxoglutarate dehydrogenase E1 component: IMZ30_07340.
5) [Dihydrolipoyllysine-residue succinyltransferase] S-succinyldihydrolipoyllysine => Succinyl-CoA + Enzyme N6-(dihydrolipoyl)lysine. Succinyl-CoA + Enzyme N6-(dihydrolipoyl)lysine <=> CoA + [Dihydrolipoyllysine-residue succinyltransferase] S-succinyldihydrolipoyllysine (R02570, EC 2.3.1.61). Catalysed by 2-oxoglutarate dehydrogenase E2 component (dihydrolipoamide succinyltransferase): IMZ30_02535, IMZ30_02800, odhB (IMZ30_07335).
6) Enzyme N6-(dihydrolipoyl)lysine <=> Enzyme N6-(lipoyl)lysine. Enzyme N6-(dihydrolipoyl)lysine + NAD+ <=> Enzyme N6-(lipoyl)lysine + NADH + H+ (R07618, EC 1.8.1.4). Catalysed by dihydrolipoyl dehydrogenase: lpdA (IMZ30_00315), lpdA (IMZ30_01890).
7) Succinyl-CoA <=> Succinate. ATP + Succinate + CoA <=> ADP + Orthophosphate + Succinyl-CoA (R00405, EC 6.2.1.5). Catalysed by succinyl-CoA synthetase alpha subunit: sucD (IMZ30_11690); succinyl-CoA synthetase beta subunit: sucC (IMZ30_02640).
8) Succinate <=> Fumarate. Quinone + Succinate <=> Hydroquinone + Fumarate (R02164, EC 1.3.5.1). Catalysed by succinate dehydrogenase flavoprotein subunit: IMZ30_03865, IMZ30_04375; succinate dehydrogenase iron-sulfur subunit: IMZ30_03860, IMZ30_04380; succinate dehydrogenase cytochrome b subunit: IMZ30_04370.
9) Fumarate <=> (S)-Malate. (S)-Malate <=> Fumarate + H2O (R01082, EC 4.2.1.2). Catalysed by fumarate hydratase, class II: fumC (IMZ30_01465).
10) (S)-Malate <=> Oxaloacetate. (S)-Malate + NAD+ <=> Oxaloacetate + NADH + H+ (R00342, EC 1.1.1.37). Catalysed by malate dehydrogenase: IMZ30_08440.

De novo purine biosynthesis, PRPP + glutamine => IMP (module M00048, complete in this genome)
1) 5-Phospho-alpha-D-ribose 1-diphosphate + L-Glutamine <=> 5-Phosphoribosylamine. 5-Phosphoribosylamine + Diphosphate + L-Glutamate <=> L-Glutamine + 5-Phospho-alpha-D-ribose 1-diphosphate + H2O (R01072, EC 2.4.2.14). Catalysed by amidophosphoribosyltransferase: IMZ30_05480.
2) 5-Phosphoribosylamine <=> 5'-Phosphoribosylglycinamide. ATP + 5-Phosphoribosylamine + Glycine <=> ADP + Orthophosphate + 5'-Phosphoribosylglycinamide (R04144, EC 6.3.4.13). Catalysed by phosphoribosylamine---glycine ligase: purD (IMZ30_05550).
3) 5'-Phosphoribosylglycinamide <=> 5'-Phosphoribosyl-N-formylglycinamide. 10-Formyltetrahydrofolate + 5'-Phosphoribosylglycinamide <=> Tetrahydrofolate + 5'-Phosphoribosyl-N-formylglycinamide (R04325, EC 2.1.2.2). Catalysed by phosphoribosylglycinamide formyltransferase 1: IMZ30_04575.
4) 5'-Phosphoribosyl-N-formylglycinamide <=> 2-(Formamido)-N1-(5'-phosphoribosyl)acetamidine. ATP + 5'-Phosphoribosyl-N-formylglycinamide + L-Glutamine + H2O <=> ADP + Orthophosphate + 2-(Formamido)-N1-(5'-phosphoribosyl)acetamidine + L-Glutamate (R04463, EC 6.3.5.3). Catalysed by phosphoribosylformylglycinamidine synthase: purL (IMZ30_10040).
5) 2-(Formamido)-N1-(5'-phosphoribosyl)acetamidine <=> Aminoimidazole ribotide. ATP + 2-(Formamido)-N1-(5'-phosphoribosyl)acetamidine <=> ADP + Orthophosphate + Aminoimidazole ribotide (R04208, EC 6.3.3.1). Catalysed by phosphoribosylformylglycinamidine cyclo-ligase: IMZ30_01080.
6) Aminoimidazole ribotide <=> 5-Carboxyamino-1-(5-phospho-D-ribosyl)imidazole. ATP + Aminoimidazole ribotide + HCO3- <=> ADP + Orthophosphate + 5-Carboxyamino-1-(5-phospho-D-ribosyl)imidazole (R07404, EC 6.3.4.18). Catalysed by 5-(carboxyamino)imidazole ribonucleotide synthase: IMZ30_03805.
7) 5-Carboxyamino-1-(5-phospho-D-ribosyl)imidazole <=> 1-(5-Phospho-D-ribosyl)-5-amino-4-imidazolecarboxylate (R07405, EC 5.4.99.18). Catalysed by 5-(carboxyamino)imidazole ribonucleotide mutase: purE (IMZ30_03800).
8) 1-(5-Phospho-D-ribosyl)-5-amino-4-imidazolecarboxylate <=> 1-(5'-Phosphoribosyl)-5-amino-4-(N-succinocarboxamide)-imidazole. ATP + 1-(5-Phospho-D-ribosyl)-5-amino-4-imidazolecarboxylate + L-Aspartate <=> ADP + Orthophosphate + 1-(5'-Phosphoribosyl)-5-amino-4-(N-succinocarboxamide)-imidazole (R04591, EC 6.3.2.6). Catalysed by phosphoribosylaminoimidazole-succinocarboxamide synthase: IMZ30_08835.
9) 1-(5'-Phosphoribosyl)-5-amino-4-(N-succinocarboxamide)-imidazole <=> 1-(5'-Phosphoribosyl)-5-amino-4-imidazolecarboxamide. 1-(5'-Phosphoribosyl)-5-amino-4-(N-succinocarboxamide)-imidazole <=> Fumarate + 1-(5'-Phosphoribosyl)-5-amino-4-imidazolecarboxamide (R04559, EC 4.3.2.2). Catalysed by adenylosuccinate lyase: purB (IMZ30_09780).
10) 1-(5'-Phosphoribosyl)-5-amino-4-imidazolecarboxamide <=> 1-(5'-Phosphoribosyl)-5-formamido-4-imidazolecarboxamide. 10-Formyltetrahydrofolate + 1-(5'-Phosphoribosyl)-5-amino-4-imidazolecarboxamide <=> Tetrahydrofolate + 1-(5'-Phosphoribosyl)-5-formamido-4-imidazolecarboxamide (R04560, EC 2.1.2.3). Catalysed by phosphoribosylaminoimidazolecarboxamide formyltransferase / IMP cyclohydrolase: purH (IMZ30_03410).
11) 1-(5'-Phosphoribosyl)-5-formamido-4-imidazolecarboxamide <=> IMP. IMP + H2O <=> 1-(5'-Phosphoribosyl)-5-formamido-4-imidazolecarboxamide (R01127, EC 3.5.4.10). Catalysed by phosphoribosylaminoimidazolecarboxamide formyltransferase / IMP cyclohydrolase: purH.

Histidine biosynthesis, PRPP => histidine (module M00026, complete in this genome)
1) 5-Phospho-alpha-D-ribose 1-diphosphate <=> 1-(5-Phospho-D-ribosyl)-ATP. 1-(5-Phospho-D-ribosyl)-ATP + Diphosphate <=> ATP + 5-Phospho-alpha-D-ribose 1-diphosphate (R01071, EC 2.4.2.17). Catalysed by ATP phosphoribosyltransferase: IMZ30_11670.
2) 1-(5-Phospho-D-ribosyl)-ATP <=> Phosphoribosyl-AMP. 1-(5-Phospho-D-ribosyl)-ATP + H2O <=> Phosphoribosyl-AMP + Diphosphate (R04035, EC 3.6.1.31). Catalysed by phosphoribosyl-AMP cyclohydrolase / phosphoribosyl-ATP pyrophosphohydrolase: IMZ30_11635.
3) Phosphoribosyl-AMP <=> 5-(5-Phospho-D-ribosylaminoformimino)-1-(5-phosphoribosyl)-imidazole-4-carboxamide. Phosphoribosyl-AMP + H2O <=> 5-(5-Phospho-D-ribosylaminoformimino)-1-(5-phosphoribosyl)-imidazole-4-carboxamide (R04037, EC 3.5.4.19). Catalysed by phosphoribosyl-AMP cyclohydrolase / phosphoribosyl-ATP pyrophosphohydrolase: IMZ30_11635.
4) 5-(5-Phospho-D-ribosylaminoformimino)-1-(5-phosphoribosyl)-imidazole-4-carboxamide <=> N-(5'-Phospho-D-1'-ribulosylformimino)-5-amino-1-(5''-phospho-D-ribosyl)-4-imidazolecarboxamide (R04640, EC 5.3.1.16). Catalysed by phosphoribosylformimino-5-aminoimidazole carboxamide ribotide isomerase: hisA (IMZ30_11645).
5) N-(5'-Phospho-D-1'-ribulosylformimino)-5-amino-1-(5''-phospho-D-ribosyl)-4-imidazolecarboxamide <=> D-erythro-1-(Imidazol-4-yl)glycerol 3-phosphate. N-(5'-Phospho-D-1'-ribulosylformimino)-5-amino-1-(5''-phospho-D-ribosyl)-4-imidazolecarboxamide + L-Glutamine <=> D-erythro-1-(Imidazol-4-yl)glycerol 3-phosphate + 1-(5'-Phosphoribosyl)-5-amino-4-imidazolecarboxamide + L-Glutamate (R04558, EC 4.3.2.10). Catalysed by imidazole glycerol-phosphate synthase subunit HisF: hisF (IMZ30_11640); imidazole glycerol-phosphate synthase subunit HisH: hisH (IMZ30_11650).
6) D-erythro-1-(Imidazol-4-yl)glycerol 3-phosphate <=> 3-(Imidazol-4-yl)-2-oxopropyl phosphate. D-erythro-1-(Imidazol-4-yl)glycerol 3-phosphate <=> 3-(Imidazol-4-yl)-2-oxopropyl phosphate + H2O (R03457, EC 4.2.1.19). Catalysed by imidazoleglycerol-phosphate dehydratase / histidinol-phosphatase: hisB (IMZ30_11655).
7) 3-(Imidazol-4-yl)-2-oxopropyl phosphate <=> L-Histidinol phosphate. L-Histidinol phosphate + 2-Oxoglutarate <=> 3-(Imidazol-4-yl)-2-oxopropyl phosphate + L-Glutamate (R03243, EC 2.6.1.9). Catalysed by histidinol-phosphate aminotransferase: hisC (IMZ30_11660).
8) L-Histidinol phosphate <=> L-Histidinol. L-Histidinol phosphate + H2O <=> L-Histidinol + Orthophosphate (R03013, EC 3.1.3.15). Catalysed by imidazoleglycerol-phosphate dehydratase / histidinol-phosphatase: hisB.
9) L-Histidinol <=> L-Histidinal. L-Histidinol + NAD+ <=> L-Histidinal + NADH + H+ (R03012, EC 1.1.1.23). Catalysed by histidinol dehydrogenase: hisD (IMZ30_11665).
10) L-Histidinal <=> L-Histidine. L-Histidinal + H2O + NAD+ <=> L-Histidine + NADH + H+ (R01163, EC 1.1.1.23). Catalysed by histidinol dehydrogenase: hisD.

Heme biosynthesis, plants and bacteria, glutamate => heme (module M00121, complete in this genome)
1) L-Glutamate <=> L-Glutamyl-tRNA(Glu). tRNA(Glu) + L-Glutamate + ATP <=> L-Glutamyl-tRNA(Glu) + Diphosphate + AMP (R05578, EC 6.1.1.17). Catalysed by glutamyl-tRNA synthetase: IMZ30_05285.
2) L-Glutamyl-tRNA(Glu) <=> (S)-4-Amino-5-oxopentanoate. L-Glutamyl-tRNA(Glu) + NADPH + H+ <=> (S)-4-Amino-5-oxopentanoate + tRNA(Glu) + NADP+ (R04109, EC 1.2.1.70). Catalysed by glutamyl-tRNA reductase: hemA (IMZ30_04110).
3) (S)-4-Amino-5-oxopentanoate <=> 5-Aminolevulinate. 5-Aminolevulinate <=> (S)-4-Amino-5-oxopentanoate (R02272, EC 5.4.3.8). Catalysed by glutamate-1-semialdehyde 2,1-aminomutase: hemL (IMZ30_01965).
4) 5-Aminolevulinate <=> Porphobilinogen. 2 5-Aminolevulinate <=> Porphobilinogen + 2 H2O (R00036, EC 4.2.1.24). Catalysed by porphobilinogen synthase: hemB (IMZ30_03840).
5) Porphobilinogen <=> Hydroxymethylbilane. 4 Porphobilinogen + H2O <=> Hydroxymethylbilane + 4 Ammonia (R00084, EC 2.5.1.61). Catalysed by hydroxymethylbilane synthase: hemC (IMZ30_04105).
6) Hydroxymethylbilane <=> Uroporphyrinogen III. Hydroxymethylbilane <=> Uroporphyrinogen III + H2O (R03165, EC 4.2.1.75). Catalysed by uroporphyrinogen-III synthase: IMZ30_04100, IMZ30_06840.
7) Uroporphyrinogen III <=> Coproporphyrinogen III. Uroporphyrinogen III <=> Coproporphyrinogen III + 4 CO2 (R03197, EC 4.1.1.37). Catalysed by uroporphyrinogen decarboxylase: hemE (IMZ30_04095).
8) Coproporphyrinogen III <=> Protoporphyrinogen IX. Coproporphyrinogen III + Oxygen <=> Protoporphyrinogen IX + 2 CO2 + 2 H2O (R03220, EC 1.3.3.3). Catalysed by coproporphyrinogen III oxidase: hemF (IMZ30_05245). Alternatively: Coproporphyrinogen III + 2 S-Adenosyl-L-methionine <=> Protoporphyrinogen IX + 2 CO2 + 2 L-Methionine + 2 5'-Deoxyadenosine (R06895, EC 1.3.98.3). Catalysed by oxygen-independent coproporphyrinogen III oxidase: hemN (IMZ30_01620).
9) Protoporphyrinogen IX <=> Protoporphyrin. Reaction R03222 or R09489 or R12605.
10) Protoporphyrin <=> Heme. Protoporphyrin + Fe2+ <=> Heme + 2 H+ (R00310, EC 4.98.1.1). Catalysed by protoporphyrin/coproporphyrin ferrochelatase: hemH (IMZ30_04125).

Deoxyribonucleotide biosynthesis, ADP/GDP/CDP/UDP => dATP/dGTP/dCTP/dUTP (module M00053, complete in this genome)
1) ADP <=> dADP. dADP + Thioredoxin disulfide + H2O <=> Thioredoxin + ADP (R02017, EC 1.17.4.1). Catalysed by ribonucleoside-diphosphate reductase alpha chain: IMZ30_04915; ribonucleoside-diphosphate reductase beta chain: IMZ30_04920.
2) dADP <=> dATP. ATP + dADP <=> ADP + dATP (R01137, EC 2.7.4.6). Catalysed by nucleoside-diphosphate kinase: IMZ30_00230.
3) New starting compound: GDP <=> dGDP. dGDP + Thioredoxin disulfide + H2O <=> GDP + Thioredoxin (R02019, EC 1.17.4.1). Catalysed by ribonucleoside-diphosphate reductase alpha chain: IMZ30_04915; ribonucleoside-diphosphate reductase beta chain: IMZ30_04920.
4) dGDP <=> dGTP. ATP + dGDP <=> ADP + dGTP (R01857, EC 2.7.4.6). Catalysed by nucleoside-diphosphate kinase: IMZ30_00230.
5) New starting compound: CDP <=> dCDP. dCDP + Thioredoxin disulfide + H2O <=> Thioredoxin + CDP (R02024, EC 1.17.4.1). Catalysed by ribonucleoside-diphosphate reductase alpha chain: IMZ30_04915; ribonucleoside-diphosphate reductase beta chain: IMZ30_04920.
6) dCDP <=> dCTP. ATP + dCDP <=> ADP + dCTP (R02326, EC 2.7.4.6). Catalysed by nucleoside-diphosphate kinase: IMZ30_00230.
7) New starting compound: UDP <=> dUDP. dUDP + Thioredoxin disulfide + H2O <=> Thioredoxin + UDP (R02018, EC 1.17.4.1). Catalysed by ribonucleoside-diphosphate reductase alpha chain: IMZ30_04915; ribonucleoside-diphosphate reductase beta chain: IMZ30_04920.
8) dUDP <=> dUTP. ATP + dUDP <=> ADP + dUTP (R02331, EC 2.7.4.6). Catalysed by nucleoside-diphosphate kinase: IMZ30_00230.

Gluconeogenesis, oxaloacetate => fructose-6P (module M00003, complete in this genome)
1) Oxaloacetate <=> Phosphoenolpyruvate. ATP + Oxaloacetate <=> ADP + Phosphoenolpyruvate + CO2 (R00341, EC 4.1.1.49). Catalysed by phosphoenolpyruvate carboxykinase (ATP): pckA (IMZ30_06835).
2) Phosphoenolpyruvate <=> 2-Phospho-D-glycerate. 2-Phospho-D-glycerate <=> Phosphoenolpyruvate + H2O (R00658, EC 4.2.1.11). Catalysed by enolase 1/2/3: eno (IMZ30_03135).
3) 2-Phospho-D-glycerate <=> 3-Phospho-D-glycerate (R01518, EC 5.4.2.12). Catalysed by 2,3-bisphosphoglycerate-independent phosphoglycerate mutase: IMZ30_02310.
4) 3-Phospho-D-glycerate <=> 3-Phospho-D-glyceroyl phosphate. ATP + 3-Phospho-D-glycerate <=> ADP + 3-Phospho-D-glyceroyl phosphate (R01512, EC 2.7.2.3). Catalysed by phosphoglycerate kinase: IMZ30_05320.
5) 3-Phospho-D-glyceroyl phosphate <=> D-Glyceraldehyde 3-phosphate. D-Glyceraldehyde 3-phosphate + Orthophosphate + NAD+ <=> 3-Phospho-D-glyceroyl phosphate + NADH + H+ (R01061, EC 1.2.1.12). Catalysed by glyceraldehyde 3-phosphate dehydrogenase (phosphorylating): gap (IMZ30_00765), IMZ30_10505, gap (IMZ30_11035).
6) D-Glyceraldehyde 3-phosphate <=> Glycerone phosphate (R01015, EC 5.3.1.1). Catalysed by triosephosphate isomerase (TIM): IMZ30_11175.
7) Glycerone phosphate + D-Glyceraldehyde 3-phosphate <=> D-Fructose 1,6-bisphosphate. D-Fructose 1,6-bisphosphate <=> Glycerone phosphate + D-Glyceraldehyde 3-phosphate (R01068, EC 4.1.2.13). Catalysed by fructose-bisphosphate aldolase, class II: fbaA (IMZ30_10265).
8) D-Fructose 1,6-bisphosphate <=> D-Fructose 6-phosphate. D-Fructose 1,6-bisphosphate + H2O <=> D-Fructose 6-phosphate + Orthophosphate (R00762, EC 3.1.3.11). Catalysed by fructose-1,6-bisphosphatase I: fbp (IMZ30_06020).

Tryptophan biosynthesis, chorismate => tryptophan (module M00023, complete in this genome)
1) Chorismate <=> Anthranilate. Chorismate + Ammonia <=> Anthranilate + Pyruvate + H2O (R00985, EC 4.1.3.27). Catalysed by anthranilate synthase component I: IMZ30_00040; anthranilate synthase component II: IMZ30_00045. Alternatively: Chorismate + L-Glutamine <=> Anthranilate + Pyruvate + L-Glutamate (R00986, EC 4.1.3.27). Catalysed by anthranilate synthase component I: IMZ30_00040; anthranilate synthase component II: IMZ30_00045.
2) Anthranilate <=> N-(5-Phospho-D-ribosyl)anthranilate. N-(5-Phospho-D-ribosyl)anthranilate + Diphosphate <=> Anthranilate + 5-Phospho-alpha-D-ribose 1-diphosphate (R01073, EC 2.4.2.18). Catalysed by anthranilate phosphoribosyltransferase: trpD (IMZ30_00050).
3) N-(5-Phospho-D-ribosyl)anthranilate <=> 1-(2-Carboxyphenylamino)-1-deoxy-D-ribulose 5-phosphate (R03509, EC 5.3.1.24). Catalysed by phosphoribosylanthranilate isomerase: IMZ30_00060.
4) 1-(2-Carboxyphenylamino)-1-deoxy-D-ribulose 5-phosphate <=> Indoleglycerol phosphate. 1-(2-Carboxyphenylamino)-1-deoxy-D-ribulose 5-phosphate <=> Indoleglycerol phosphate + CO2 + H2O (R03508, EC 4.1.1.48). Catalysed by indole-3-glycerol phosphate synthase: trpC (IMZ30_00055).
5) Indoleglycerol phosphate <=> L-Tryptophan. L-Serine + Indoleglycerol phosphate <=> L-Tryptophan + D-Glyceraldehyde 3-phosphate + H2O (R02722, EC 4.2.1.20). Catalysed by tryptophan synthase alpha chain: IMZ30_00070; tryptophan synthase beta chain: trpB (IMZ30_00065).

Lycopene biosynthesis, geranylgeranyl-PP => lycopene (module M00097, complete in this genome)
1) Geranylgeranyl diphosphate <=> Prephytoene diphosphate. 2 Geranylgeranyl diphosphate <=> Diphosphate + Prephytoene diphosphate (R02065, EC 2.5.1.32). Catalysed by 15-cis-phytoene synthase: IMZ30_02340.
2) Prephytoene diphosphate <=> 15-cis-Phytoene. Prephytoene diphosphate <=> Diphosphate + 15-cis-Phytoene (R04218, EC 2.5.1.32). Catalysed by 15-cis-phytoene synthase: IMZ30_02340.
3) 15-cis-Phytoene <=> 15,9'-dicis-Phytofluene. Reaction R09653.
4) 15,9'-dicis-Phytofluene <=> 9,15,9'-tricis-zeta-Carotene. Reaction R09654.
5) 9,15,9'-tricis-zeta-Carotene <=> 9,9'-dicis-zeta-Carotene. Reaction R09655.
6) 9,9'-dicis-zeta-Carotene <=> 7,9,9'-tricis-Neurosporene. Reaction R09656.
7) 7,9,9'-tricis-Neurosporene <=> 7,9,7',9'-tetracis-Lycopene. Reaction R09658.
8) 7,9,7',9'-tetracis-Lycopene <=> Lycopene. Reaction R07512.
9) From the product of step 2: 15-cis-Phytoene <=> all-trans-Phytofluene. 15-cis-Phytoene + Acceptor <=> all-trans-Phytofluene + Reduced acceptor (R09692, EC 1.3.99.28, 1.3.99.29, 1.3.99.31). Catalysed by phytoene desaturase: crtI (IMZ30_02335).
10) all-trans-Phytofluene <=> all-trans-zeta-Carotene. all-trans-Phytofluene + Acceptor <=> all-trans-zeta-Carotene + Reduced acceptor (R04787, EC 1.3.99.28, 1.3.99.29, 1.3.99.31). Catalysed by phytoene desaturase: crtI.
11) all-trans-zeta-Carotene <=> all-trans-Neurosporene. all-trans-zeta-Carotene + Reduced acceptor + Oxygen <=> all-trans-Neurosporene + 2 H2O + Acceptor (R04798, EC 1.3.99.26, 1.3.99.28, 1.3.99.31). Catalysed by phytoene desaturase: crtI.
12) all-trans-Neurosporene <=> Lycopene. all-trans-Neurosporene + Reduced acceptor + Oxygen <=> Lycopene + Acceptor + 2 H2O (R04800, EC 1.3.99.26, 1.3.99.31). Catalysed by phytoene desaturase: crtI.

Guanine ribonucleotide biosynthesis, IMP => GDP,GTP (module M00050, complete in this genome)
1) IMP <=> Xanthosine 5'-phosphate. IMP + NAD+ + H2O <=> Xanthosine 5'-phosphate + NADH + H+ (R01130, EC 1.1.1.205). Catalysed by IMP dehydrogenase: guaB (IMZ30_02410).
2) Xanthosine 5'-phosphate <=> GMP. ATP + Xanthosine 5'-phosphate + Ammonia <=> AMP + Diphosphate + GMP (R01230, EC 6.3.5.2). Catalysed by GMP synthase (glutamine-hydrolysing): guaA (IMZ30_02675). Alternatively: ATP + Xanthosine 5'-phosphate + L-Glutamine + H2O <=> AMP + Diphosphate + GMP + L-Glutamate (R01231, EC 6.3.5.2). Catalysed by GMP synthase (glutamine-hydrolysing): guaA.
3) GMP <=> GDP. ATP + GMP <=> ADP + GDP (R00332, EC 2.7.4.8). Catalysed by guanylate kinase: gmk (IMZ30_04065).
4) GDP <=> GTP. ATP + GDP <=> ADP + GTP (R00330, EC 2.7.4.6). Catalysed by nucleoside-diphosphate kinase: IMZ30_00230.

Pyrimidine ribonucleotide biosynthesis, UMP => UDP/UTP,CDP/CTP (module M00052, complete in this genome)
1) UMP <=> UDP. ATP + UMP <=> ADP + UDP (R00158, EC 2.7.4.22). Catalysed by uridylate kinase: IMZ30_03495.
2) UDP <=> UTP. ATP + UDP <=> ADP + UTP (R00156, EC 2.7.4.6). Catalysed by nucleoside-diphosphate kinase: IMZ30_00230.
3) UTP <=> CTP. ATP + UTP + Ammonia <=> ADP + Orthophosphate + CTP (R00571, EC 6.3.4.2). Catalysed by CTP synthase: IMZ30_02645. Alternatively: ATP + UTP + L-Glutamine + H2O <=> ADP + Orthophosphate + CTP + L-Glutamate (R00573, EC 6.3.4.2). Catalysed by CTP synthase: IMZ30_02645.
4) CTP <=> CDP. ATP + CDP <=> ADP + CTP (R00570, EC 2.7.4.6). Catalysed by nucleoside-diphosphate kinase: IMZ30_00230.

Pentose phosphate pathway, non-oxidative phase, fructose-6P => ribose-5P (module M00007, complete in this genome)
1) D-Fructose 6-phosphate + D-Glyceraldehyde 3-phosphate <=> D-Erythrose 4-phosphate + D-Xylulose 5-phosphate (R01067, EC 2.2.1.1). Catalysed by transketolase: IMZ30_08355, IMZ30_08360.
2) D-Erythrose 4-phosphate + D-Fructose 6-phosphate <=> Sedoheptulose 7-phosphate + D-Glyceraldehyde 3-phosphate. Sedoheptulose 7-phosphate + D-Glyceraldehyde 3-phosphate <=> D-Erythrose 4-phosphate + D-Fructose 6-phosphate (R08575, EC 2.2.1.2). Catalysed by transaldolase: fsa (IMZ30_01430).
3) Sedoheptulose 7-phosphate + D-Glyceraldehyde 3-phosphate <=> D-Ribose 5-phosphate + D-Xylulose 5-phosphate (R01641, EC 2.2.1.1). Catalysed by transketolase: IMZ30_08355, IMZ30_08360.
